Nucleotide metabolism - Rummeliibacillus stabekisii
KEGG pathway rst01232
Organism: Rummeliibacillus stabekisii (Prokaryotes > Bacteria > Bacilli > Rummeliibacillus)
Derived from the reference map by orthology, which does not show that the pathway is active here.
Only part of this genome's gene assignments is listed here.
Class: Pathway map

Deoxyribonucleotide biosynthesis, ADP/GDP/CDP/UDP => dATP/dGTP/dCTP/dUTP (module M00053, complete in this genome)
1. ADP => dADP. dADP + Thioredoxin disulfide + H2O <=> Thioredoxin + ADP (R02017, EC 1.17.4.1). Catalysed by ribonucleoside-diphosphate reductase alpha chain: ATY39_16170; ribonucleoside-diphosphate reductase beta chain: ATY39_16175.
2. dADP <=> dATP. ATP + dADP <=> ADP + dATP (R01137, EC 2.7.4.6). Catalysed by nucleoside-diphosphate kinase: ATY39_03790.
3. New starting compound: GDP => dGDP. dGDP + Thioredoxin disulfide + H2O <=> GDP + Thioredoxin (R02019, EC 1.17.4.1). Catalysed by ribonucleoside-diphosphate reductase alpha chain: ATY39_16170; ribonucleoside-diphosphate reductase beta chain: ATY39_16175.
4. dGDP <=> dGTP. ATP + dGDP <=> ADP + dGTP (R01857, EC 2.7.4.6). Catalysed by nucleoside-diphosphate kinase: ATY39_03790.
5. New starting compound: CDP => dCDP. dCDP + Thioredoxin disulfide + H2O <=> Thioredoxin + CDP (R02024, EC 1.17.4.1). Catalysed by ribonucleoside-diphosphate reductase alpha chain: ATY39_16170; ribonucleoside-diphosphate reductase beta chain: ATY39_16175.
6. dCDP <=> dCTP. ATP + dCDP <=> ADP + dCTP (R02326, EC 2.7.4.6). Catalysed by nucleoside-diphosphate kinase: ATY39_03790.
7. New starting compound: UDP <=> dUDP. dUDP + Thioredoxin disulfide + H2O <=> Thioredoxin + UDP (R02018, EC 1.17.4.1). Catalysed by ribonucleoside-diphosphate reductase alpha chain: ATY39_16170; ribonucleoside-diphosphate reductase beta chain: ATY39_16175.
8. dUDP <=> dUTP. ATP + dUDP <=> ADP + dUTP (R02331, EC 2.7.4.6). Catalysed by nucleoside-diphosphate kinase: ATY39_03790.

Pyrimidine deoxyribonucleotide biosynthesis, UDP => dTTP (module M00938, complete in this genome)
1. UDP <=> dUDP. Reaction R02018 (ATY39_16170, ATY39_16175), as in step 7 of module M00053.
2. dUDP <=> dUTP. Reaction R02331 (ATY39_03790), as in step 8 of module M00053.
3. dUTP => dUMP. dUTP + H2O <=> dUMP + Diphosphate (R02100, EC 3.6.1.23). Catalysed by dUTP diphosphatase: ATY39_08915.
4. dUMP => dTMP. dUMP + 5,10-Methylenetetrahydrofolate <=> Dihydrofolate + dTMP (R02101, EC 2.1.1.45). Catalysed by thymidylate synthase: ATY39_07690.
5. dTMP => dTDP. ATP + dTMP <=> ADP + dTDP (R02094, EC 2.7.4.9). Catalysed by dTMP kinase: ATY39_15270.
6. dTDP <=> dTTP. ATP + dTDP <=> ADP + dTTP (R02093, EC 2.7.4.6). Catalysed by nucleoside-diphosphate kinase: ATY39_03790.

Guanine ribonucleotide biosynthesis, IMP => GDP,GTP (module M00050, complete in this genome)
1. IMP => Xanthosine 5'-phosphate. IMP + NAD+ + H2O <=> Xanthosine 5'-phosphate + NADH + H+ (R01130, EC 1.1.1.205). Catalysed by IMP dehydrogenase: ATY39_15180.
2. Xanthosine 5'-phosphate => GMP. ATP + Xanthosine 5'-phosphate + Ammonia <=> AMP + Diphosphate + GMP (R01230, EC 6.3.5.2). Catalysed by GMP synthase (glutamine-hydrolysing): ATY39_12100. Alternatively: ATP + Xanthosine 5'-phosphate + L-Glutamine + H2O <=> AMP + Diphosphate + GMP + L-Glutamate (R01231, EC 6.3.5.2). Catalysed by GMP synthase (glutamine-hydrolysing): ATY39_12100.
3. GMP <=> GDP. ATP + GMP <=> ADP + GDP (R00332, EC 2.7.4.8). Catalysed by guanylate kinase: ATY39_02355.
4. GDP <=> GTP. ATP + GDP <=> ADP + GTP (R00330, EC 2.7.4.6). Catalysed by nucleoside-diphosphate kinase: ATY39_03790.

Pyrimidine ribonucleotide biosynthesis, UMP => UDP/UTP,CDP/CTP (module M00052, complete in this genome)
1. UMP <=> UDP. ATP + UMP <=> ADP + UDP (R00158, EC 2.7.4.22). Catalysed by uridylate kinase: pyrH (ATY39_03130).
2. UDP <=> UTP. ATP + UDP <=> ADP + UTP (R00156, EC 2.7.4.6). Catalysed by nucleoside-diphosphate kinase: ATY39_03790.
3. UTP => CTP. ATP + UTP + Ammonia <=> ADP + Orthophosphate + CTP (R00571, EC 6.3.4.2). Catalysed by CTP synthase: ATY39_16740. Alternatively: ATP + UTP + L-Glutamine + H2O <=> ADP + Orthophosphate + CTP + L-Glutamate (R00573, EC 6.3.4.2). Catalysed by CTP synthase: ATY39_16740.
4. CTP <=> CDP. ATP + CDP <=> ADP + CTP (R00570, EC 2.7.4.6). Catalysed by nucleoside-diphosphate kinase: ATY39_03790.

Adenine ribonucleotide biosynthesis, IMP => ADP,ATP (module M00049, complete in this genome)
1. IMP => N6-(1,2-Dicarboxyethyl)-AMP. GTP + IMP + L-Aspartate <=> GDP + Orthophosphate + N6-(1,2-Dicarboxyethyl)-AMP (R01135, EC 6.3.4.4). Catalysed by adenylosuccinate synthase: ATY39_15015.
2. N6-(1,2-Dicarboxyethyl)-AMP => AMP. N6-(1,2-Dicarboxyethyl)-AMP <=> Fumarate + AMP (R01083, EC 4.3.2.2). Catalysed by adenylosuccinate lyase: ATY39_11970.
3. AMP <=> ADP. ATP + AMP <=> 2 ADP (R00127, EC 2.7.4.3). Catalysed by adenylate kinase: ATY39_14295.
4. ADP <=> ATP. ATP + NDP <=> ADP + Nucleoside triphosphate (R00331, EC 2.7.4.6). Catalysed by nucleoside-diphosphate kinase: ATY39_03790.

Adenine ribonucleotide degradation, AMP => Urate (module M00958, partly present)
1. AMP => IMP. Reaction R00181.
2. IMP => Inosine. IMP + H2O <=> Inosine + Orthophosphate (R01126, EC 3.1.3.5). Catalysed by 5'-nucleotidase: ATY39_00940, ATY39_09890.
3. From the substrate of step 1: AMP => Adenosine. AMP + H2O <=> Adenosine + Orthophosphate (R00183, EC 3.1.3.5). Catalysed by 5'-nucleotidase: ATY39_00940, ATY39_09890.
4. Adenosine => Inosine. Adenosine + H2O <=> Inosine + Ammonia (R01560, EC 3.5.4.4). Catalysed by purine-nucleoside/S-methyl-5'-thioadenosine phosphorylase / adenosine deaminase: ATY39_14685.
5. Inosine <=> Hypoxanthine. Inosine + Orthophosphate <=> Hypoxanthine + alpha-D-Ribose 1-phosphate (R01863, EC 2.4.2.1). Catalysed by purine-nucleoside phosphorylase: ATY39_08685; purine-nucleoside phosphorylase: ATY39_00170, ATY39_07645; purine-nucleoside/S-methyl-5'-thioadenosine phosphorylase / adenosine deaminase: ATY39_14685.
6. Hypoxanthine => Xanthine. Reaction R01768 or R01769.
7. Xanthine => Urate. Reaction R02103 or R02107.

Guanine ribonucleotide degradation, GMP => Urate (module M00959, partly present)
1. GMP => Guanosine. GMP + H2O <=> Guanosine + Orthophosphate (R01227, EC 3.1.3.5). Catalysed by 5'-nucleotidase: ATY39_00940, ATY39_09890.
2. Guanosine <=> Guanine. Guanosine + Orthophosphate <=> Guanine + alpha-D-Ribose 1-phosphate (R02147, EC 2.4.2.1). Catalysed by purine-nucleoside phosphorylase: ATY39_08685; purine-nucleoside phosphorylase: ATY39_00170, ATY39_07645; purine-nucleoside/S-methyl-5'-thioadenosine phosphorylase / adenosine deaminase: ATY39_14685.
3. Guanine => Xanthine. Guanine + H2O <=> Xanthine + Ammonia (R01676, EC 3.5.4.3). Catalysed by guanine deaminase: ATY39_14705.
4. Xanthine => Urate. Reaction R02103 or R02107.

Further reactions
* Adenine <=> AMP. AMP + Diphosphate <=> Adenine + 5-Phospho-alpha-D-ribose 1-diphosphate (R00190, EC 2.4.2.7). Catalysed by adenine phosphoribosyltransferase: ATY39_08360.
* Adenine => Hypoxanthine. Adenine + H2O <=> Hypoxanthine + Ammonia (R01244, EC 3.5.4.2). Catalysed by adenine deaminase: ATY39_05320, ATY39_11960.
* Hypoxanthine => IMP. IMP + Diphosphate <=> Hypoxanthine + 5-Phospho-alpha-D-ribose 1-diphosphate (R01132, EC 2.4.2.8). Catalysed by hypoxanthine phosphoribosyltransferase: ATY39_15460.
* GMP => IMP. IMP + Ammonia + NADP+ <=> GMP + NADPH + H+ (R01134, EC 1.7.1.7). Catalysed by GMP reductase: ATY39_14670.
* Deoxyguanosine => dGMP. ATP + Deoxyguanosine <=> ADP + dGMP (R01967, EC 2.7.1.113). Catalysed by deoxyguanosine kinase: ATY39_15210.
* dGMP => Deoxyguanosine. dGMP + H2O <=> Deoxyguanosine + Orthophosphate (R01968, EC 3.1.3.5). Catalysed by 5'-nucleotidase: ATY39_00940, ATY39_09890.
* Deoxyguanosine <=> Guanine. Deoxyguanosine + Orthophosphate <=> Guanine + 2-Deoxy-D-ribose 1-phosphate (R01969, EC 2.4.2.1). Catalysed by purine-nucleoside phosphorylase: ATY39_08685; purine-nucleoside phosphorylase: ATY39_00170, ATY39_07645.
* Guanine => GMP. GMP + Diphosphate <=> Guanine + 5-Phospho-alpha-D-ribose 1-diphosphate (R01229, EC 2.4.2.22, 2.4.2.8). Catalysed by hypoxanthine phosphoribosyltransferase: ATY39_15460; xanthine phosphoribosyltransferase: ATY39_15820.
* dGMP <=> dGDP. ATP + dGMP <=> ADP + dGDP (R02090, EC 2.7.4.8). Catalysed by guanylate kinase: ATY39_02355.
* Cytosine => Uracil. Cytosine + H2O <=> Uracil + Ammonia (R00974, EC 3.5.4.1). Catalysed by cytosine/creatinine deaminase: ATY39_05585.
* Uracil => UMP. UMP + Diphosphate <=> Uracil + 5-Phospho-alpha-D-ribose 1-diphosphate (R00966, EC 2.4.2.9). Catalysed by uracil phosphoribosyltransferase: upp (ATY39_16840); pyrimidine operon attenuation protein / uracil phosphoribosyltransferase: ATY39_02285.
* UMP => Uridine. UMP + H2O <=> Uridine + Orthophosphate (R00963, EC 3.1.3.5). Catalysed by 5'-nucleotidase: ATY39_00940, ATY39_09890.
* Uridine => UMP. ATP + Uridine <=> ADP + UMP (R00964, EC 2.7.1.48). Catalysed by uridine kinase: ATY39_04060, ATY39_07165, ATY39_12375.
* Uridine => UMP. GTP + Uridine <=> GDP + UMP (R00968, EC 2.7.1.48). Catalysed by uridine kinase: ATY39_04060, ATY39_07165, ATY39_12375.
* Uridine <=> Uracil. Uridine + Orthophosphate <=> Uracil + alpha-D-Ribose 1-phosphate (R01876, EC 2.4.2.2). Catalysed by pyrimidine-nucleoside phosphorylase: deoA (ATY39_03545).
* CMP => Cytidine. CMP + H2O <=> Cytidine + Orthophosphate (R00511, EC 3.1.3.5). Catalysed by 5'-nucleotidase: ATY39_00940, ATY39_09890.
* Cytidine => CMP. ATP + Cytidine <=> ADP + CMP (R00513, EC 2.7.1.48). Catalysed by uridine kinase: ATY39_04060, ATY39_07165, ATY39_12375.
* CMP <=> CDP. ATP + CMP <=> ADP + CDP (R00512, EC 2.7.4.25). Catalysed by CMP/dCMP kinase: ATY39_03720.
* Cytidine => CMP. GTP + Cytidine <=> GDP + CMP (R00517, EC 2.7.1.48). Catalysed by uridine kinase: ATY39_04060, ATY39_07165, ATY39_12375.
* Cytidine => Uridine. Cytidine + H2O <=> Uridine + Ammonia (R01878, EC 3.5.4.5). Catalysed by cytidine deaminase: ATY39_04315.
* Cytidine <=> Cytosine. Cytidine + Orthophosphate <=> Cytosine + alpha-D-Ribose 1-phosphate (R02296, EC 2.4.2.2). Catalysed by pyrimidine-nucleoside phosphorylase: deoA.
* dCMP => dUMP. dCMP + H2O <=> dUMP + Ammonia (R01663, EC 3.5.4.12). Catalysed by dCMP deaminase: ATY39_04145.
* dUMP => dUDP. ATP + dUMP <=> ADP + dUDP (R02098, EC 2.7.4.9). Catalysed by dTMP kinase: ATY39_15270.
* dUMP => Deoxyuridine. dUMP + H2O <=> Deoxyuridine + Orthophosphate (R02102, EC 3.1.3.5). Catalysed by 5'-nucleotidase: ATY39_00940, ATY39_09890.
* Deoxyuridine => dUMP. ATP + Deoxyuridine <=> ADP + dUMP (R02099, EC 2.7.1.21). Catalysed by thymidine kinase: ATY39_16785.
* dCMP => Deoxycytidine. dCMP + H2O <=> Deoxycytidine + Orthophosphate (R01664, EC 3.1.3.5). Catalysed by 5'-nucleotidase: ATY39_00940, ATY39_09890.
* Deoxycytidine => dCMP. ATP + Deoxycytidine <=> ADP + dCMP (R01666, EC 2.7.1.74). Catalysed by deoxyadenosine/deoxycytidine kinase: ATY39_15215.
* dCMP <=> dCDP. ATP + dCMP <=> ADP + dCDP (R01665, EC 2.7.4.25). Catalysed by CMP/dCMP kinase: ATY39_03720.
* Deoxycytidine => Deoxyuridine. Deoxycytidine + H2O <=> Deoxyuridine + Ammonia (R02485, EC 3.5.4.5). Catalysed by cytidine deaminase: ATY39_04315.
* dTMP => Thymidine. dTMP + H2O <=> Thymidine + Orthophosphate (R01569, EC 3.1.3.5). Catalysed by 5'-nucleotidase: ATY39_00940, ATY39_09890.
* Thymidine => dTMP. ATP + Thymidine <=> ADP + dTMP (R01567, EC 2.7.1.21). Catalysed by thymidine kinase: ATY39_16785.
* Thymidine <=> Thymine. Thymidine + Orthophosphate <=> Thymine + 2-Deoxy-D-ribose 1-phosphate (R01570, EC 2.4.2.2). Catalysed by pyrimidine-nucleoside phosphorylase: deoA.
* Adenosine <=> Adenine. Adenosine + Orthophosphate <=> Adenine + alpha-D-Ribose 1-phosphate (R01561, EC 2.4.2.1). Catalysed by purine-nucleoside phosphorylase: ATY39_08685; purine-nucleoside phosphorylase: ATY39_00170, ATY39_07645; purine-nucleoside/S-methyl-5'-thioadenosine phosphorylase / adenosine deaminase: ATY39_14685.
* Xanthine => Xanthosine 5'-phosphate. Xanthosine 5'-phosphate + Diphosphate <=> Xanthine + 5-Phospho-alpha-D-ribose 1-diphosphate (R02142, EC 2.4.2.22, 2.4.2.8). Catalysed by hypoxanthine phosphoribosyltransferase: ATY39_15460; xanthine phosphoribosyltransferase: ATY39_15820.
* Xanthosine 5'-phosphate => Xanthosine. Xanthosine 5'-phosphate + H2O <=> Xanthosine + Orthophosphate (R02719, EC 3.1.3.5). Catalysed by 5'-nucleotidase: ATY39_00940, ATY39_09890.
* Xanthosine <=> Xanthine. Xanthosine + Orthophosphate <=> Xanthine + alpha-D-Ribose 1-phosphate (R02297, EC 2.4.2.1). Catalysed by purine-nucleoside phosphorylase: ATY39_08685; purine-nucleoside phosphorylase: ATY39_00170, ATY39_07645.
* XTP => Xanthosine 5'-phosphate. XTP + H2O <=> Xanthosine 5'-phosphate + Diphosphate (R02720, EC 3.6.1.66). Catalysed by XTP/dITP diphosphohydrolase: ATY39_08750.
* dIDP <=> dITP. ATP + dIDP <=> ADP + dITP (R03530, EC 2.7.4.6). Catalysed by nucleoside-diphosphate kinase: ATY39_03790.
* dITP => 2'-Deoxyinosine 5'-phosphate. dITP + H2O <=> 2'-Deoxyinosine 5'-phosphate + Diphosphate (R03531, EC 3.6.1.66). Catalysed by XTP/dITP diphosphohydrolase: ATY39_08750.
* 2'-Deoxyinosine 5'-phosphate => Deoxyinosine. 2'-Deoxyinosine 5'-phosphate + H2O <=> Deoxyinosine + Orthophosphate (R12958, EC 3.1.3.5). Catalysed by 5'-nucleotidase: ATY39_00940, ATY39_09890.
* Deoxyinosine <=> Hypoxanthine. Deoxyinosine + Orthophosphate <=> Hypoxanthine + 2-Deoxy-D-ribose 1-phosphate (R02748, EC 2.4.2.1). Catalysed by purine-nucleoside phosphorylase: ATY39_08685; purine-nucleoside phosphorylase: ATY39_00170, ATY39_07645.
* XTP => XDP. XTP + H2O <=> XDP + Orthophosphate (R12589, EC 3.6.1.73). Catalysed by inosine/xanthosine triphosphatase: yjjX (ATY39_09345).
* ITP => IDP. ITP + H2O <=> IDP + Orthophosphate (R00719, EC 3.6.1.73). Catalysed by inosine/xanthosine triphosphatase: yjjX.
* IDP <=> ITP. ATP + IDP <=> ADP + ITP (R00722, EC 2.7.4.6). Catalysed by nucleoside-diphosphate kinase: ATY39_03790.
* dAMP <=> dADP. ATP + dAMP <=> ADP + dADP (R01547, EC 2.7.4.3). Catalysed by adenylate kinase: ATY39_14295.
* dAMP => Deoxyadenosine. dAMP + H2O <=> Deoxyadenosine + Orthophosphate (R02088, EC 3.1.3.5). Catalysed by 5'-nucleotidase: ATY39_00940, ATY39_09890.
* Deoxyadenosine => dAMP. ATP + Deoxyadenosine <=> ADP + dAMP (R02089, EC 2.7.1.76). Catalysed by deoxyadenosine/deoxycytidine kinase: ATY39_15215.
* Deoxyadenosine <=> Adenine. Deoxyadenosine + Orthophosphate <=> Adenine + 2-Deoxy-D-ribose 1-phosphate (R02557, EC 2.4.2.1). Catalysed by purine-nucleoside phosphorylase: ATY39_08685; purine-nucleoside phosphorylase: ATY39_00170, ATY39_07645.

Modules complete in this genome
* Adenine ribonucleotide biosynthesis, IMP => ADP,ATP (M00049)
* Guanine ribonucleotide biosynthesis, IMP => GDP,GTP (M00050)
* Pyrimidine ribonucleotide biosynthesis, UMP => UDP/UTP,CDP/CTP (M00052)
* Deoxyribonucleotide biosynthesis, ADP/GDP/CDP/UDP => dATP/dGTP/dCTP/dUTP (M00053)
* Pyrimidine deoxyribonucleotide biosynthesis, UDP => dTTP (M00938)
